Cofactor and Prosthetic Group Biosynthesis in an organism or community that the file does not name
Subsystem of bin22.mdl (vicru93/Community-scale-metabolic-modelling-in-AD), a genome-scale metabolic model of an organism or community that the file does not name. It holds 7 reactions and 2 genes.
The model file names no subsystems; reactions are grouped by the subsystem or pathway that their identifiers have in BiGG, VMH, KEGG or MetaCyc, so a group may be only a fragment of its pathway.

1. 4-amino-2-methyl-5-phosphomethylpyrimidine synthetase
   H2O + NAD + AIR ⇌ NADH + 2 Formate + 4 H+ + 4-Amino-5-phosphomethyl-2-methylpyrimidine  (cytosol)
   Genes: Bifidobacterium_thermacidophilum_Num2.CDS.404_mRNA and Bifidobacterium_thermacidophilum_Num2.CDS.404

2. 2-octaprenyl-6-methoxyphenol hydroxylase (anaerobic)
   2-Octaprenyl-6-methoxyphenol + 3 H2O + 2 ATP + NAD → 2-Octaprenyl-6-methoxy-1,4-benzoquinol + NADH + 2 ADP + 2 Phosphate + 3 H+  (cytosol)

3. 2C-methyl-D-erythritol 2,4 cyclodiphosphate dehydratase
   NADH + H+ + 2-C-methyl-D-erythritol2-4-cyclodiphosphate → H2O + NAD + 1-Hydroxy-2-methyl-2-butenyl 4-diphosphate  (cytosol)

4. protoporphyrinogen oxidase (anaerobic), EC 1.3.3.4
   ProtoporphyrinogenIX + 3 Fumarate → Protoporphyrin + 3 Succinate  (cytosol)

5. S-adenosylmethione:2-demethylmenaquinone methyltransferase
   S-Adenosyl-L-methionine + 2-Demethylmenaquinone 8 → S-Adenosyl-homocysteine + H+ + Menaquinone 8  (cytosol)

6. 2-Octaprenyl-3-methyl-6-methoxy-1,4-benzoquinol hydroxylase (anaerobic)
   2-Octaprenyl3-methyl-6-methoxy- 1,4-benzoquinol + 3 H2O + 2 ATP + NAD → NADH + 2 ADP + 2 Phosphate + 3 H+ + 2-Octaprenyl-3-methyl-5-hydroxy-6-methoxy-1,4-benzoquinol  (cytosol)

7. 2-Octaprenylphenol hydroxylase (anaerobic)
   2-Octaprenylphenol + 3 H2O + 2 ATP + NAD → 2-Octaprenyl-6-hydroxyphenol + NADH + 2 ADP + 2 Phosphate + 3 H+  (cytosol)